# Bacterial secretion system - Bacillus sp. JS
KEGG pathway bjs03070
Organism: Bacillus sp. JS (Prokaryotes > Bacteria > Bacilli > Bacillus)
Genes are placed on KEGG's reference pathway by orthology. The organism may not use every step.
Class: Environmental Information Processing > Membrane transport

[Genes]
- MY9_2747: SecDF protein [K12257]
- MY9_0100: preprotein translocase subunit SecE [K03073]
- MY9_3411: Preprotein translocase SecG subunit [K03075]
- MY9_0136: preprotein translocase subunit SecY [K03076]
- MY9_2752: preprotein translocase subunit YajC [K03210]
- MY9_2408: OxaAB [K03217]
- MY9_4247: OxaA-like protein precursor [K03217]
- MY9_3577: preprotein translocase subunit SecA [K03070; EC 7.4.2.8]
- MY9_1741: signal recognition particle protein [K03110]
- MY9_1744: signal recognition particle protein [K03106; EC 3.6.5.4]
- MY9_0268: twin-arginine pre-protein translocation pathway protein [K03116]
- MY9_0662: twin-arginine pre-protein translocation pathway protein [K03116]
- MY9_1935: twin-arginine pre-protein translocation pathway protein [K03116]
- MY9_0269: twin-arginine pre-protein translocation pathway protein [K03118]
- MY9_0663: twin-arginine pre-protein translocation pathway protein [K03118]
